Zeatin biosynthesis in Pseudoalteromonas haloplanktis (strain TAC 125)
Subsystem of Path2Models BMID000000141809, a genome-scale metabolic model of Pseudoalteromonas haloplanktis (strain TAC 125). It holds 1 reaction and 1 gene.
The model assigns no subsystems; reactions are grouped by the KEGG pathway of their KEGG reaction, so a group may be only a fragment of its pathway. Arrows are two-way because the pipeline did not curate directions.

reaction | equation | compartment | EC | gene rule | PMID
delta2-isopentenyl-diphosphate:tRNA isopentenyltransferase | Dimethylallyl diphosphate + polynucleotide <=> diphosphate(3-) + tRNA containing 6-isopentenyladenosine | intracellular | 2.5.1.75, 2.5.1.8 | PSHAa0270 | -